Pathway: Pyruvate metabolism - Ehrlichia chaffeensis Arkansas
KEGG pathway ech00620
Organism: Ehrlichia chaffeensis Arkansas (Prokaryotes > Bacteria > Alphaproteobacteria > Ehrlichia)
Derived from the reference map by orthology, which does not show that the pathway is active here.
Class: Metabolism > Carbohydrate metabolism

[Pyruvate oxidation, pyruvate => acetyl-CoA (module M00307, complete in this genome)]
(1) Pyruvate + Thiamin diphosphate => 2-(alpha-Hydroxyethyl)thiamine diphosphate. Pyruvate + Thiamin diphosphate <=> 2-(alpha-Hydroxyethyl)thiamine diphosphate + CO2 (R00014, EC 1.2.4.1). Catalysed by pyruvate dehydrogenase E1 component subunit alpha: pdhA (ECH_0220); pyruvate dehydrogenase E1 component subunit beta: ECH_0149.
(2) 2-(alpha-Hydroxyethyl)thiamine diphosphate + Enzyme N6-(lipoyl)lysine <=> [Dihydrolipoyllysine-residue acetyltransferase] S-acetyldihydrolipoyllysine + Thiamin diphosphate (R03270, EC 1.2.4.1). Catalysed by pyruvate dehydrogenase E1 component subunit alpha: pdhA; pyruvate dehydrogenase E1 component subunit beta: ECH_0149.
(3) [Dihydrolipoyllysine-residue acetyltransferase] S-acetyldihydrolipoyllysine <=> Acetyl-CoA + Enzyme N6-(dihydrolipoyl)lysine. Acetyl-CoA + Enzyme N6-(dihydrolipoyl)lysine <=> CoA + [Dihydrolipoyllysine-residue acetyltransferase] S-acetyldihydrolipoyllysine (R02569, EC 2.3.1.12). Catalysed by pyruvate dehydrogenase E2 component (dihydrolipoyllysine-residue acetyltransferase): pdhC (ECH_0098).
  Alternative to steps 1-3: Pyruvate => Acetyl-CoA. Pyruvate + CoA + NAD+ <=> Acetyl-CoA + CO2 + NADH + H+ (R00209, EC 1.2.1.104). Catalysed by pyruvate dehydrogenase E1 component subunit alpha: pdhA; pyruvate dehydrogenase E1 component subunit beta: ECH_0149; dihydrolipoyl dehydrogenase: lpdA-1 (ECH_0509), lpdA-2 (ECH_0992); pyruvate dehydrogenase E2 component (dihydrolipoyllysine-residue acetyltransferase): pdhC.
(4) Enzyme N6-(dihydrolipoyl)lysine <=> Enzyme N6-(lipoyl)lysine. Enzyme N6-(dihydrolipoyl)lysine + NAD+ <=> Enzyme N6-(lipoyl)lysine + NADH + H+ (R07618, EC 1.8.1.4). Catalysed by dihydrolipoyl dehydrogenase: lpdA-1, lpdA-2.

[CAM (Crassulacean acid metabolism), light (module M00169, complete in this genome)]
(1) (S)-Malate <=> Pyruvate + CO2. (S)-Malate + NADP+ <=> Pyruvate + CO2 + NADPH + H+ (R00216, EC 1.1.1.40). Catalysed by malate dehydrogenase (oxaloacetate-decarboxylating)(NADP+): ECH_0175.
(2) Pyruvate <=> Phosphoenolpyruvate. ATP + Pyruvate + Orthophosphate <=> AMP + Phosphoenolpyruvate + Diphosphate (R00206, EC 2.7.9.1). Catalysed by pyruvate, orthophosphate dikinase: ppdK (ECH_0330).

[Further reactions]
  Oxaloacetate <=> (S)-Malate. (S)-Malate + NAD+ <=> Oxaloacetate + NADH + H+ (R00342, EC 1.1.1.37). Catalysed by malate dehydrogenase: mdh (ECH_0641).
  (S)-Malate <=> Fumarate. (S)-Malate <=> Fumarate + H2O (R01082, EC 4.2.1.2). Catalysed by fumarate hydratase, class II: fumC (ECH_0376).

[Modules complete in this genome]
  Pyruvate oxidation, pyruvate => acetyl-CoA (M00307)
  CAM (Crassulacean acid metabolism), light (M00169)
